Others in Salmonella enterica subsp enterica serovar Enteritidis str CDC 2010K 1745
Subsystem of AGORA2 Salmonella enterica subsp enterica serovar Enteritidis str CDC 2010K 1745, a genome-scale metabolic model of Salmonella enterica subsp enterica serovar Enteritidis str CDC 2010K 1745, version 2.01. It holds 5 reactions and 6 genes.

reaction | equation | compartment | EC | gene rule | PMID
Carnityl-CoA dehydratse | L-Carnitinyl-CoA <=> crotonobetainyl-CoA + H2O | cytosol | 4.2.1.149 | SEEE1745_RS27805 | -
2,3-dihydroxybenzoate adenylate synthase | 2,3-Dihydroxybenzoate + ATP + H+ => (2,3-Dihydroxybenzoyl)adenylate + Diphosphate | cytosol | 2.7.7.58 | SEEE1745_RS31610 | -
NADPH protein-disulfide oxidoreductase | NADP+ + Protein dithiol <=> H+ + NADPH + Protein disulfide | cytosol | - | SEEE1745_RS40650 | -
Tricarballylate oxidase | Ubiquinone-8 + Tricarballylate => cis-Aconitate + Ubiquinol-8 | cytosol | - | SEEE1745_RS25285 and SEEE1745_RS25280 | -
Peptide-methionine thioredoxin-disulfide S-oxidoreductase | H2O + Peptide-L-methionine + Oxidized thioredoxin <=> Peptide-L-methionine (R)-S-oxide + Reduced thioredoxin | cytosol | - | SEEE1745_RS43760 | -